Glyoxylate Metabolism in Vibrio natriegens
Subsystem of Vibrio-natriegens-CCUG16371-LB (27410/27410-2020-group-project-group-7_vibrio-natriegens), a genome-scale metabolic model of Vibrio natriegens. It holds 3 reactions and 3 genes.
The model file names no subsystems; reactions are grouped by the subsystem or pathway that their identifiers have in BiGG, VMH, KEGG or MetaCyc, so a group may be only a fragment of its pathway.

reaction | equation | compartment | EC | gene rule | PMID
Glycerate kinase | ATP + (R)-Glycerate -> 3-Phospho-D-glycerate + ADP + H+ | cytosol | 2.7.1.31 | WP_065302854.1 or WP_065303212.1 | -
Glycolate dehydrogenase (NAD) | Glyoxylate + H+ + NADH -> Glycolate + NAD+ | cytosol | 1.1.1.79 | WP_065302988.1 | -
Glycolate dehydrogenase (NADP) | Glyoxylate + H+ + NADPH -> Glycolate + NADP+ | cytosol | 1.1.1.79 | WP_065302988.1 | -